Caprolactam degradation - Brucella suis bv. 2 PT09143
KEGG pathway bsup00930
Organism: Brucella suis bv. 2 PT09143 (Prokaryotes > Bacteria > Alphaproteobacteria > Brucella)
Derived from the reference map by orthology, which does not show that the pathway is active here.
Class: Metabolism > Xenobiotics biodegradation and metabolism

Reactions:
- Adipyl-CoA => 5-Carboxy-2-pentenoyl-CoA. Adipyl-CoA + FAD <=> 5-Carboxy-2-pentenoyl-CoA + FADH2 (R06943, EC 1.3.99.-). Catalysed by acyl-CoA dehydrogenase: BSPT1_II0181, BSPT1_II1041.
- 5-Carboxy-2-pentenoyl-CoA => (3S)-3-Hydroxyadipyl-CoA. 5-Carboxy-2-pentenoyl-CoA + H2O <=> (3S)-3-Hydroxyadipyl-CoA (R06942, EC 4.2.1.17). Catalysed by enoyl-CoA hydratase: BSPT1_I2000, BSPT1_II0183, BSPT1_II1040; 3-hydroxyacyl-CoA dehydrogenase / enoyl-CoA hydratase / 3-hydroxybutyryl-CoA epimerase: BSPT1_II0732.
- (3S)-3-Hydroxyadipyl-CoA => 3-Oxoadipyl-CoA. (3S)-3-Hydroxyadipyl-CoA + NAD+ <=> 3-Oxoadipyl-CoA + NADH + H+ (R06941, EC 1.1.1.35). Catalysed by 3-hydroxyacyl-CoA dehydrogenase / enoyl-CoA hydratase / 3-hydroxybutyryl-CoA epimerase: BSPT1_II0732.
